Path2Models BMID000000141446: D-Glutamine and D-glutamate metabolism
Organism: Yersinia pseudotuberculosis serotype O:1b (strain IP 31758)
7 reactions and 21 genes.
The model assigns no subsystems; reactions are grouped by the KEGG pathway of their KEGG reaction, so a group may be only a fragment of its pathway. Arrows are two-way because the pipeline did not curate directions.

reaction | equation | compartment | EC | gene rule | PMID
L-Glutamine amidohydrolase | H2O + L-glutamine zwitterion ⇌ NH4(+) + L-glutamate | intracellular | 1.4.1.13, 1.4.7.1, 3.5.1.2, 3.5.1.38, 4.3.3.6, 6.3.5.4, 6.3.5.5 | YpsIP31758_0822 or YpsIP31758_2143 or YpsIP31758_0027 or MetaCyc_GH71_840_MONOMER or MetaCyc_GH71_2190_MONOMER or MetaCyc_GH71_479_MONOMER or MetaCyc_GH71_480_MONOMER or MetaCyc_GH71_2984_MONOMER or MetaCyc_GH71_3539_MONOMER or MetaCyc_GH71_3540_MONOMER | -
L-Glutamate:NADP+ oxidoreductase (deaminating) | H2O + NADP(+) + L-glutamate ⇌ H(+) + NH4(+) + 2-oxoglutarate + NADPH | intracellular | 1.4.1.13, 1.4.1.2, 1.4.1.3, 1.4.1.4 | YpsIP31758_4036 or YpsIP31758_0465 or YpsIP31758_0466 or YpsIP31758_2560 or MetaCyc_GH71_479_MONOMER or MetaCyc_GH71_480_MONOMER or MetaCyc_GH71_4142_MONOMER | -
L-glutamate:NAD+ oxidoreductase (deaminating) | H2O + NAD(+) + L-glutamate ⇌ H(+) + NADH(2-) + NH4(+) + 2-oxoglutarate | intracellular | 1.4.1.2, 1.4.1.3, 1.4.1.4 | YpsIP31758_4036 or YpsIP31758_0465 or YpsIP31758_0466 or YpsIP31758_2560 | -
D-Glutamine amidohydrolase | NH4(+) + D-glutamate ⇌ D-glutamine + H2O | intracellular | 3.5.1.2, 3.5.1.35, 3.5.1.38 | YpsIP31758_0822 or YpsIP31758_2143 | -
glutamate racemase | L-glutamate ⇌ D-glutamate | intracellular | 5.1.1.3 | YpsIP31758_0143 or MetaCyc_GH71_146_MONOMER | -
UDP-N-acetylmuramoyl-L-alanine:D-glutamate ligase(ADP-forming) | H(+) + ADP + phosphate + UDP-N-acetylmuramoyl-L-alanyl-D-glutamate(4-) ⇌ UDP-N-acetylmuramoyl-L-alaninate(3-) + ATP + D-glutamate | intracellular | 6.3.2.9 | YpsIP31758_3389 or MetaCyc_GH71_3477_MONOMER | -
UDP-N-acetylmuramate:L-alanine ligase (ADP-forming) | H(+) + UDP-N-acetylmuramoyl-L-alaninate(3-) + ADP + phosphate ⇌ ATP + L-alanine zwitterion + UDP-N-acetyl-alpha-D-muramate | intracellular | 6.3.2.8 | YpsIP31758_3386 or MetaCyc_GH71_3474_MONOMER | -